De Novo Triacylglycerol Biosynthesis TG(20:0/22:6(4Z,7Z,10Z,13Z,16Z,19Z)/24:0) (SMP0076330, PW077346)

Organism: Bos taurus
Category: Metabolic

Reactions:
1. NADH + Dihydroxyacetone phosphate + Hydrogen Ion => NAD + Glycerol 3-phosphate; enzyme: Glycerol-3-phosphate dehydrogenase [NAD(+)], cytoplasmic (GPD1)
2. Eicosanoyl-CoA + Glycerol 3-phosphate => Coenzyme A + LPA(20:0/0:0); enzyme: Dihydroxyacetone phosphate acyltransferase (GNPAT)
3. Transport: LPA(20:0/0:0) [Mitochondrial Outer Membrane] => LPA(20:0/0:0) [Endoplasmic Reticulum Membrane]
4. Docosahexaenoyl-CoA + LPA(20:0/0:0) => Coenzyme A + PA(20:0/22:6(4Z,7Z,10Z,13Z,16Z,19Z)); enzyme: 1-acyl-sn-glycerol-3-phosphate acyltransferase alpha (AGPAT1)
5. Water + PA(20:0/22:6(4Z,7Z,10Z,13Z,16Z,19Z)) => DG(20:0/22:6(4Z,7Z,10Z,13Z,16Z,19Z)/0:0) + Phosphate; enzyme: Lipin 1 (LPIN1)
6. Tetracosanoyl-CoA + DG(20:0/22:6(4Z,7Z,10Z,13Z,16Z,19Z)/0:0) => Coenzyme A + TG(20:0/22:6(4Z,7Z,10Z,13Z,16Z,19Z)/24:0); enzyme: Diacylglycerol O-acyltransferase 1 (DGAT1)

Linked pathways:
Glycolysis via Dihydroxyacetone phosphate

Proteins:
Glycerol-3-phosphate dehydrogenase [NAD(+)], cytoplasmic (GPD1, Q5EA88); Dihydroxyacetone phosphate acyltransferase (GNPAT, A4IF87); Lipin 1 (LPIN1, E1BPE8); Diacylglycerol O-acyltransferase 1 (DGAT1, Q8MK44); 1-acyl-sn-glycerol-3-phosphate acyltransferase alpha (AGPAT1, Q95JH2)

Metabolites:
Coenzyme A; DG(20:0/22:6(4Z,7Z,10Z,13Z,16Z,19Z)/0:0); Dihydroxyacetone phosphate; Docosahexaenoyl-CoA; Eicosanoyl-CoA; Glycerol 3-phosphate; Hydrogen Ion; LPA(20:0/0:0); NAD; NADH; PA(20:0/22:6(4Z,7Z,10Z,13Z,16Z,19Z)); Phosphate; TG(20:0/22:6(4Z,7Z,10Z,13Z,16Z,19Z)/24:0); Tetracosanoyl-CoA; Water

Description:
A triglyceride (TG, triacylglycerol, TAG, or triacylglyceride) is an ester derived from glycerol and three fatty acids. Triglycerides are the main constituents of body fat in humans and other animals, as well as vegetable fat. They are also present in the blood to enable the bidirectional transference of adipose fat and blood glucose from the liver, and are a major component of human skin oils (Wikipedia). De novo biosynthesis of triglycerides is also known as the phosphatidic acid pathway, and it is mainly associated with the liver and adipose tissue. All membrane-localized enzymes are coloured dark green in the image. First, dihydroxyacetone phosphate (or glycerone phosphate) from glycolysis is used by the cytosolic enzyme glycerol-3-phosphate dehydrogenase [NAD(+)] to synthesize sn-glycerol 3-phosphate. Second, the mitochondrial outer membrane enzyme glycerol-3-phosphate acyltransferase esterifies an acyl-group to the sn-1 position of sn-glycerol 3-phosphate to form 1-acyl-sn-glycerol 3-phosphate (lysophosphatidic acid or LPA). The next three steps are localized to the endoplasmic reticulum membrane. The enzyme 1-acyl-sn-glycerol-3-phosphate acyltransferase converts LPA into phosphatidic acid (1,2-diacyl-sn-glycerol 3-phosphate) by esterifying an acyl-group to the sn-2 position of the glycerol backbone. Next, magnesium-dependent phosphatidate phosphatase catalyzes the conversion of phosphatidic acid into diacylglycerol. Last, the enzyme diacylglycerol O-acyltransferase synthesizes triacylglycerol from diacylglycerol and a fatty acyl-CoA.